Oscillatoria-nigro-viridis (paromita98/RECONSTRUCTION-OF-GENOME-SCALE-METABOLIC-MODEL): coenzyme A biosynthesis II (eukaryotic)
Organism: an organism or community that the file does not name
3 reactions and 1 gene.

reaction | equation | compartment | EC | gene rule | PMID
rxn02341_c0: N-[(R)-4'-Phosphopantothenoyl]-L-cysteine carboxy-lyase | H+ + (R)-4'-Phosphopantothenoyl-L-cysteine → CO2 + Phosphopantetheine | cytosol | 4.1.1.36 | NC_019729_1_1780860_1782038 | -
rxn02175_c0: ATP:pantetheine-4'-phosphate adenylyltransferase | ATP + Phosphopantetheine ⇌ PPi + Dephospho-CoA | cytosol | 2.7.7.3 | - | -
rxn00100_c0: ATP:dephospho-CoA 3'-phosphotransferase | ATP + Dephospho-CoA → H+ + ADP + CoA | cytosol | 2.7.1.24 | - | -